One subsystem of Lactobacillus hokkaidonensis JCM 18461 (Tjmoutinho/Lactobacillus), a genome-scale metabolic model of Paucilactobacillus hokkaidonensis JCM 18461: 4 reactions and 14 genes.
The model file names no subsystems; reactions are grouped by the subsystem or pathway that their identifiers have in BiGG, VMH, KEGG or MetaCyc, so a group may be only a fragment of its pathway.

1. Palmitoyl-CoA:retinol O-acyltransferase, EC 2.3.1.76
   Palmitoyl-CoA + Retinol <=> CoA + Retinol palmitate  (cytosol)
   Genes: 1291742_._4_._peg_._3263

2. Acyl-CoA:retinol O-acyltransferase, EC 2.3.1.76
   Retinol + Acyl-CoA <=> CoA + H+ + Retinyl ester  (cytosol)
   Genes: 1291742_._4_._peg_._3263

3. Retinol:NAD+ oxidoreductase, EC 1.1.1.1, 1.1.1.105
   NAD + Retinol <=> NADH + H+ + Retinal  (cytosol)
   Genes: 1291742_._4_._peg_._1133 or 1291742_._4_._peg_._16 or 1291742_._4_._peg_._1664 or 1291742_._4_._peg_._17 or 1291742_._4_._peg_._29 or 1291742_._4_._peg_._30 or 1291742_._4_._peg_._3580 or 1291742_._4_._peg_._3581 or 1291742_._4_._peg_._375 or 1291742_._4_._peg_._376 or 1291742_._4_._peg_._377 or 1291742_._4_._peg_._378 or 1291742_._4_._peg_._666

4. Palmitoyl-CoA:retinol O-acyltransferase, EC 2.3.1.76
   Palmitoyl-CoA + 11-cis-Retinol <=> CoA + 11-cis-Retinyl palmitate  (cytosol)
   Genes: 1291742_._4_._peg_._3263

Subsystem: Retinol metabolism